Lactobacillus helveticus strain AJT (Tjmoutinho/Lactobacillus): Pantothenate and CoA biosynthesis
Organism: Lactobacillus helveticus
11 reactions and 6 genes.
The model file names no subsystems; reactions are grouped by the subsystem or pathway that their identifiers have in BiGG, VMH, KEGG or MetaCyc, so a group may be only a fragment of its pathway.

1. ATP:pantothenate 4'-phosphotransferase (rxn12510_c), EC 2.7.1.33
   ATP + PAN <-> ADP + H+ + 4-phosphopantothenate  (cytosol)
   Genes: 1587__SBML_DOT5SBML_DOT__peg_._86 or 1587__SBML_DOT5SBML_DOT__peg_._86

2. (R)-4'-Phosphopantothenate:L-cysteine ligase (rxn09177_c), EC 6.3.2.5
   CTP + L-Cysteine + 4-phosphopantothenate -> PPi + CMP + 2 H+ + (R)-4'-Phosphopantothenoyl-L-cysteine  (cytosol)
   Genes: 1587__SBML_DOT5SBML_DOT__peg_._941

3. ATP:pantothenate 4'-phosphotransferase (rxn03047_c), EC 2.7.1.33
   ATP + N-Pantothenoylcysteine <-> ADP + H+ + (R)-4'-Phosphopantothenoyl-L-cysteine  (cytosol)
   Genes: 1587__SBML_DOT5SBML_DOT__peg_._86

4. N-[(R)-4'-Phosphopantothenoyl]-L-cysteine carboxy-lyase (rxn02341_c), EC 4.1.1.36
   H+ + (R)-4'-Phosphopantothenoyl-L-cysteine -> CO2 + Phosphopantetheine  (cytosol)
   Genes: 1587__SBML_DOT5SBML_DOT__peg_._941 and 1587__SBML_DOT5SBML_DOT__peg_._941

5. ATP:pantetheine-4'-phosphate adenylyltransferase (rxn02175_c), EC 2.7.7.3
   ATP + Phosphopantetheine <-> PPi + Dephospho-CoA  (cytosol)
   Genes: 1587__SBML_DOT5SBML_DOT__peg_._1080

6. ATP:dephospho-CoA 3'-phosphotransferase (rxn00100_c), EC 2.7.1.24
   ATP + Dephospho-CoA -> ADP + CoA + H+  (cytosol)
   Genes: 1587__SBML_DOT5SBML_DOT__peg_._250

7. ATP:pantothenate 4'-phosphotransferase (rxn02128_c), EC 2.7.1.33, 2.7.1.34
   ATP + Pantetheine <-> ADP + H+ + Phosphopantetheine  (cytosol)
   Genes: 1587__SBML_DOT5SBML_DOT__peg_._86

8. [Acyl-carrier-protein] 4'-pantetheine-phosphohydrolase (rxn06022_c), EC 3.1.4.14
   2 H+ + Phosphopantetheine + apo-ACP -> H2O + ACP  (cytosol)

9. (R)-4'-Phosphopantothenate:L-cysteine ligase (rxn12512_c), EC 6.3.2.5, 6.3.2.51
   ATP + L-Cysteine + 4-phosphopantothenate -> PPi + AMP + 2 H+ + (R)-4'-Phosphopantothenoyl-L-cysteine  (cytosol)
   Genes: 1587__SBML_DOT5SBML_DOT__peg_._941

10. (R)-Pantoate:NADP+ 2-oxidoreductase (rxn01790_c), EC 1.1.1.169
   NADP + Pantoate <-> NADPH + H+ + 2-Dehydropantoate  (cytosol)
   Genes: 1587__SBML_DOT5SBML_DOT__peg_._1437 or 1587__SBML_DOT5SBML_DOT__peg_._1437

11. 5,10-Methylenetetrahydrofolate:3-methyl-2-oxobutanoate hydroxymethyltransferase (rxn00912_c), EC 2.1.2.11
   H2O + 3-Methyl-2-oxobutanoate + 5-10-Methylenetetrahydrofolate <-> Tetrahydrofolate + 2-Dehydropantoate  (cytosol)
   Genes: 1587__SBML_DOT5SBML_DOT__peg_._356